One subsystem of AGORA2 Lachnospiraceae bacterium sp 8 1 57FAA, a genome-scale metabolic model of Lachnospiraceae bacterium sp 8 1 57FAA, version 2.01: 11 reactions and 11 genes.
Reactions are grouped by the subsystem they have in other AGORA2 strains.

- N6-(1,2-Dicarboxyethyl)-AMP ⇌ AMP + Fumarate in the cytoplasm. adenylsuccinate lyase (EC 4.3.2.2), encoded by 665951.3.peg.403.
- (S)-2-[5-Amino-1-(5-phospho-D-ribosyl)imidazole-4-carboxamido]succinate ⇌ 5-Amino-1-(5-Phospho-D-ribosyl)imidazole-4-carboxamide + Fumarate in the cytoplasm. adenylosuccinate lyase (EC 4.3.2.2), encoded by 665951.3.peg.403.
- 10-Formyltetrahydrofolate + 5-Amino-1-(5-Phospho-D-ribosyl)imidazole-4-carboxamide ⇌ 5-Formamido-1-(5-phospho-D-ribosyl)imidazole-4-carboxamide + 5,6,7,8-Tetrahydrofolate in the cytoplasm. Phosphoribosylaminoimidazolecarboxamide Formyltransferase (EC 2.1.2.3), encoded by 665951.3.1024_12.peg.
- H2O + IMP ⇌ 5-Formamido-1-(5-phospho-D-ribosyl)imidazole-4-carboxamide in the cytoplasm. IMP Cyclohydrolase (EC 2.1.2.3, 3.5.4.10), encoded by 665951.3.1023.peg or 665951.3.1024_12.peg.
- L-glutamine + H2O + 5-Phospho-alpha-D-ribose 1-diphosphate → L-glutamate + Diphosphate + 5-Phospho-beta-D-ribosylamine in the cytoplasm. Glutamine Phosphoribosyldiphosphate Amidotransferase (EC 2.4.2.14), encoded by 665951.3.1706.peg or 665951.3.567.peg.
- ATP + Glycine + 5-Phospho-beta-D-ribosylamine → ADP + N1-(5-Phospho-D-ribosyl)glycinamide + H+ + phosphate in the cytoplasm. phosphoribosylglycinamide synthetase (EC 6.3.4.13), encoded by 665951.3.1791.peg.
- 10-Formyltetrahydrofolate + N1-(5-Phospho-D-ribosyl)glycinamide → N2-Formyl-N1-(5-phospho-D-ribosyl)glycinamide + H+ + 5,6,7,8-Tetrahydrofolate in the cytoplasm. phosphoribosylglycinamide formyltransferase, irreversible (EC 2.1.2.2), encoded by 665951.3.1790_3.peg.
- ATP + N2-Formyl-N1-(5-phospho-D-ribosyl)glycinamide + L-glutamine + H2O → ADP + 2-(Formamido)-N1-(5-phospho-D-ribosyl)acetamidine + L-glutamate + H+ + phosphate in the cytoplasm. Phosphoribosylformylglycinamidine Synthase (EC 6.3.5.3), encoded by 665951.3.703_5_6.peg or 665951.3.703_5_6.peg.
- ATP + 2-(Formamido)-N1-(5-phospho-D-ribosyl)acetamidine → ADP + 5-amino-1-(5-phospho-D-ribosyl)imidazole + 2 H+ + phosphate in the cytoplasm. phosphoribosylaminoimidazole synthase (EC 6.3.3.1), encoded by 665951.3.1789_8.peg.
- 5-amino-1-(5-phospho-D-ribosyl)imidazole + ATP + Bicarbonate → 5-amino-1-(5-phospho-D-ribosyl)imidazole-4-carboxylate + ADP + H+ + phosphate in the cytoplasm. Phosphoribosylaminoimidazole carboxylase (EC 4.1.1.21), encoded by 665951.3.1788_9.peg.
- 5-amino-1-(5-phospho-D-ribosyl)imidazole-4-carboxylate + L-aspartate + ATP → (S)-2-[5-Amino-1-(5-phospho-D-ribosyl)imidazole-4-carboxamido]succinate + ADP + H+ + phosphate in the cytoplasm. phosphoribosylaminoimidazolesuccinocarboxamide synthase (EC 6.3.2.6), encoded by 665951.3.404_10.peg.

Genes: 665951.3.peg.403, 665951.3.1024_12.peg, 665951.3.1788_9.peg, 665951.3.1790_3.peg, 665951.3.1706.peg, 665951.3.567.peg, 665951.3.1023.peg, 665951.3.1791.peg, 665951.3.1789_8.peg, 665951.3.404_10.peg, 665951.3.703_5_6.peg

Subsystem: Purine synthesis